One subsystem of Lactobacillus hordei DSM 19519 (Tjmoutinho/Lactobacillus), a genome-scale metabolic model of Liquorilactobacillus hordei DSM 19519: 46 reactions and 39 genes.
The model file names no subsystems; reactions are grouped by the subsystem or pathway that their identifiers have in BiGG, VMH, KEGG or MetaCyc, so a group may be only a fragment of its pathway.

reaction | equation | compartment | EC | gene rule | PMID
ATP phosphohydrolase (protein-secreting) | H2O + ATP => ADP + Phosphate + H+ | cytosol | 3.6.1.15, 3.6.1.3, 3.6.1.5 | 1423759_._3_._peg_._2171 or 1423759_._3_._peg_._2340 | -
guanosine-3',5'-bis(diphosphate) 3'-diphosphohydrolase | H2O + Guanosine 3',5'-bis(diphosphate) => PPi + GDP | cytosol | 3.1.7.2 | 1423759_._3_._peg_._70 | -
ATP:AMP phosphotransferase | ATP + AMP + H+ <=> 2 ADP | cytosol | 2.7.4.3 | 1423759_._3_._peg_._874 | -
2'-Deoxyguanosine 5'-triphosphate:oxydized-thioredoxin 2'-oxidoreductase | GTP + trdrd => H2O + dGTP + trdox | cytosol | 1.17.4.2 | 1423759_._3_._peg_._1401 | -
ATP:dGDP phosphotransferase | ATP + dGDP <=> ADP + dGTP | cytosol | 2.7.4.6 | 1423759_._3_._peg_._1597 | -
ATP:deoxyguanosine 5'-phosphotransferase | ATP + Deoxyguanosine <=> ADP + H+ + dGMP | cytosol | 2.7.1.113 | ((1423759_._3_._peg_._1110 or 1423759_._3_._peg_._1297) and (1423759_._3_._peg_._1110 or 1423759_._3_._peg_._1297)) or (1423759_._3_._peg_._1110 or 1423759_._3_._peg_._1297) | -
ATP:(d)GMP phosphotransferase | ATP + H+ + dGMP <=> ADP + dGDP | cytosol | 2.7.4.12, 2.7.4.8 | (1423759_._3_._peg_._1083 or 1423759_._3_._peg_._1757) or (1423759_._3_._peg_._1083 or 1423759_._3_._peg_._1757) | -
Adenosine ribohydrolase | H2O + Adenosine <=> D-Ribose + Adenine | cytosol | 3.2.2.1, 3.2.2.7, 3.2.2.8 | 1423759_._3_._peg_._1897 or 1423759_._3_._peg_._76 | -
Xanthosine ribohydrolase | H2O + Xanthosine <=> D-Ribose + XAN | cytosol | 3.2.2.1, 3.2.2.8 | 1423759_._3_._peg_._1897 or 1423759_._3_._peg_._76 | -
Inosine ribohydrolase | H2O + Inosine <=> D-Ribose + HYXN | cytosol | 3.2.2.1, 3.2.2.2, 3.2.2.8 | 1423759_._3_._peg_._1897 or 1423759_._3_._peg_._76 | -
Guanosine ribohydrolase | H2O + Guanosine <=> D-Ribose + Guanine | cytosol | 3.2.2.1, 3.2.2.8 | 1423759_._3_._peg_._1897 or 1423759_._3_._peg_._76 | -
GMP:diphosphate 5-phospho-alpha-D-ribosyltransferase | PRPP + Guanine => PPi + H+ + GMP | cytosol | 2.4.2.22, 2.4.2.7, 2.4.2.8 | 1423759_._3_._peg_._1316 | -
inosine-5'-phosphate:NADP+ oxidoreductase (aminating) | NADPH + 2 H+ + GMP => NADP + NH3 + IMP | cytosol | 1.6.6.8, 1.7.1.7 | 1423759_._3_._peg_._1418 | -
IMP:L-aspartate ligase (GDP-forming) | GTP + L-Aspartate + IMP => Phosphate + GDP + 2 H+ + Adenylosuccinate | cytosol | 6.3.4.4 | 1423759_._3_._peg_._909 | -
N6-(1,2-dicarboxyethyl)AMP AMP-lyase (fumarate-forming) | Adenylosuccinate <=> AMP + Fumarate | cytosol | 4.3.2.2 | 1423759_._3_._peg_._1446 or 1423759_._3_._peg_._1446 | -
1-(5'-Phosphoribosyl)-5-amino-4-(N-succinocarboxamide)-imidazole AMP-lyase | SAICAR <=> H+ + Fumarate + AICAR | cytosol | 4.3.2.2 | 1423759_._3_._peg_._1446 or 1423759_._3_._peg_._1446 | -
10-Formyltetrahydrofolate:5'-phosphoribosyl-5-amino-4-imidazolecarboxamide formyltransferase | 10-Formyltetrahydrofolate + AICAR <=> Tetrahydrofolate + FAICAR | cytosol | 2.1.2.3 | 1423759_._3_._peg_._1454 and 1423759_._3_._peg_._1454 | -
10-Formyltetrahydrofolate:5'-phosphoribosylglycinamide formyltransferase | 10-Formyltetrahydrofolate + GAR <=> H+ + Tetrahydrofolate + N-Formyl-GAR | cytosol | 2.1.2.2 | 1423759_._3_._peg_._1453 or 1423759_._3_._peg_._1453 | -
5'-Phosphoribosylformylglycinamide:L-glutamine amido-ligase (ADP-forming) | H2O + ATP + L-Glutamine + N-Formyl-GAR => ADP + Phosphate + L-Glutamate + H+ + 5'-Phosphoribosylformylglycinamidine | cytosol | 6.3.5.3 | 1423759_._3_._peg_._1448 and 1423759_._3_._peg_._1449 and 1423759_._3_._peg_._1450 | -
2-(Formamido)-N1-(5-phosphoribosyl)acetamidine cyclo-ligase (ADP-forming) | ATP + 5'-Phosphoribosylformylglycinamidine <=> ADP + Phosphate + H+ + AIR | cytosol | 6.3.3.1 | 1423759_._3_._peg_._1452 or 1423759_._3_._peg_._1452 | -
IMP 1,2-hydrolase (decyclizing) | H2O + IMP <=> FAICAR | cytosol | 2.1.2.3, 3.5.4.10 | 1423759_._3_._peg_._1454 and 1423759_._3_._peg_._1454 | -
IMP:NAD+ oxidoreductase | H2O + NAD + IMP <=> NADH + H+ + XMP | cytosol | 1.1.1.205 | 1423759_._3_._peg_._1338 | -
ATP:GMP phosphotransferase | ATP + H+ + GMP <=> ADP + GDP | cytosol | 2.7.4.8 | (1423759_._3_._peg_._1083 or 1423759_._3_._peg_._1757) or (1423759_._3_._peg_._1083 or 1423759_._3_._peg_._1757) | -
Guanine aminohydrolase | H2O + H+ + Guanine => NH3 + XAN | cytosol | 3.5.4.3 | 1423759_._3_._peg_._2130 | -
XMP:pyrophosphate phosphoribosyltransferase | PRPP + XAN => PPi + H+ + XMP | cytosol | 2.4.2.22, 2.4.2.8 | 1423759_._3_._peg_._1316 or 1423759_._3_._peg_._720 | -
IMP:diphosphate phospho-D-ribosyltransferase | PRPP + HYXN => PPi + H+ + IMP | cytosol | 2.4.2.8 | 1423759_._3_._peg_._1316 | -
Adenine aminohydrolase | H2O + H+ + Adenine => NH3 + HYXN | cytosol | 3.5.4.2 | 1423759_._3_._peg_._581 | -
AMP:diphosphate phospho-D-ribosyltransferase | PRPP + Adenine => PPi + AMP + H+ | cytosol | 2.4.2.7, 2.4.2.8 | 1423759_._3_._peg_._1531 | -
5-phosphoribosylamine:diphosphate phospho-alpha-D-ribosyltransferase (glutamate-amidating) | H2O + L-Glutamine + PRPP => PPi + L-Glutamate + H+ + 5-Phosphoribosylamine | cytosol | 2.4.2.14 | 1423759_._3_._peg_._1451 | -
5-Phospho-D-ribosylamine:glycine ligase (ADP-forming) | ATP + Glycine + 5-Phosphoribosylamine => ADP + Phosphate + H+ + GAR | cytosol | 6.3.4.13 | 1423759_._3_._peg_._1455 | -
ATP:GDP phosphotransferase | ATP + GDP <=> ADP + GTP | cytosol | 2.7.4.6 | 1423759_._3_._peg_._1597 | -
1-(5-Phosphoribosyl)-5-amino-4-carboxyimidazole:L-aspartate ligase (ADP-forming) | ATP + L-Aspartate + 5'-Phosphoribosyl-4-carboxy-5-aminoimidazole => ADP + Phosphate + H+ + SAICAR | cytosol | 6.3.2.6 | 1423759_._3_._peg_._1447 or 1423759_._3_._peg_._1452 | -
ATP:IDP phosphotransferase | ATP + IDP <=> ADP + ITP | cytosol | 2.7.4.6 | 1423759_._3_._peg_._1597 | -
ADPribose ribophosphohydrolase | H2O + ADPribose => AMP + 2 H+ + ribose-5-phosphate | cytosol | 3.6.1.-, 3.6.1.13, 3.6.1.21 | 1423759_._3_._peg_._1708 | -
ATP:deoxyadenosine 5'-phosphotransferase | ATP + Deoxyadenosine <=> ADP + H+ + dAMP | cytosol | 2.7.1.76 | (1423759_._3_._peg_._1110 or 1423759_._3_._peg_._1297) and (1423759_._3_._peg_._1110 or 1423759_._3_._peg_._1297) | -
ATP:dAMP phosphotransferase | ATP + H+ + dAMP <=> ADP + dADP | cytosol | 2.7.4.11, 2.7.4.3 | 1423759_._3_._peg_._874 | -
ATP:dADP phosphotransferase | ATP + dADP <=> ADP + dATP | cytosol | 2.7.4.6 | 1423759_._3_._peg_._1597 | -
2'-Deoxyadenosine 5'-diphosphate:oxidized-thioredoxin 2'-oxidoreductase | ADP + trdrd => H2O + dADP + trdox | cytosol | 1.17.4.1 | 1423759_._3_._peg_._614 and 1423759_._3_._peg_._615 and 1423759_._3_._peg_._616 | -
ATP:GTP 3'-diphosphotransferase | ATP + GTP <=> AMP + 2 H+ + Guanosine 5'-triphosphate,3'-diphosphate | cytosol | 2.7.6.5 | 1423759_._3_._peg_._70 or (1423759_._3_._peg_._1412 or 1423759_._3_._peg_._570) | -
2',3'-Cyclic AMP 3'-nucleotidohydrolase | H2O + 2',3'-Cyclic AMP => H+ + 3'-AMP | cytosol | 3.1.4.16 | 1423759_._3_._peg_._2152 | -
2',3'-Cyclic GMP 3'-nucleotidohydrolase | H2O + 2',3'-Cyclic GMP => H+ + Gp | cytosol | 3.1.4.16 | 1423759_._3_._peg_._2152 | -
ATP:adenosine 5'-phosphotransferase | ATP + Adenosine <=> ADP + AMP + H+ | cytosol | 2.7.1.20, 2.7.1.74 | 1423759_._3_._peg_._260 | -
2'-Deoxyguanosine 5'-diphosphate:oxidized-thioredoxin 2'-oxidoreductase | GDP + trdrd => H2O + dGDP + trdox | cytosol | 1.17.4.1 | 1423759_._3_._peg_._614 and 1423759_._3_._peg_._615 and 1423759_._3_._peg_._616 | -
5-Hydroxyisourate amidohydrolase | H2O + 5-Hydroxyisourate => H+ + 5-Hydroxy-2-oxo-4-ureido-2,5-dihydro-1H-imidazole-5-carboxylate | cytosol | 3.5.2.17 | 1423759_._3_._peg_._205 | -
rxn04457 | 5-Hydroxy-2-oxo-4-ureido-2,5-dihydro-1H-imidazole-5-carboxylate => CO2 + (R)-Allantoin | cytosol | - | - | -
2'-Deoxyadenosine 5'-triphosphate:oxydized-thioredoxin 2'-oxidoreductase | ATP + trdrd => H2O + dATP + trdox | cytosol | 1.17.4.2 | 1423759_._3_._peg_._1401 | -

Subsystem: Purine metabolism